Carbon fixation in photosynthetic organisms - Salmonella enterica subsp. enterica serovar Typhimurium ST4/74
KEGG pathway seb00710
Organism: Salmonella enterica subsp. enterica serovar Typhimurium ST4/74 (Prokaryotes > Bacteria > Enterobacteria > Salmonella)
Derived from the reference map by orthology, which does not show that the pathway is active here.
Class: Metabolism > Energy metabolism

CAM (Crassulacean acid metabolism), dark (module M00168, complete in this genome):
1) Phosphoenolpyruvate + CO2 => Oxaloacetate. Orthophosphate + Oxaloacetate <=> H2O + Phosphoenolpyruvate + CO2 (R00345, EC 4.1.1.31). Catalysed by phosphoenolpyruvate carboxylase: ppc (STM474_4303).
2) Oxaloacetate => (S)-Malate. (S)-Malate + NAD+ <=> Oxaloacetate + NADH + H+ (R00342, EC 1.1.1.37). Catalysed by malate dehydrogenase: mdh (STM474_3519).

Reductive pentose phosphate cycle (Calvin cycle) (module M00165, partly present):
1) CO2 + D-Ribulose 1,5-bisphosphate => 3-Phospho-D-glycerate. Reaction R00024. No gene is listed for this step.
2) 3-Phospho-D-glycerate => 3-Phospho-D-glyceroyl phosphate. ATP + 3-Phospho-D-glycerate <=> ADP + 3-Phospho-D-glyceroyl phosphate (R01512, EC 2.7.2.3). Catalysed by phosphoglycerate kinase: pgk (STM474_3216).
3) 3-Phospho-D-glyceroyl phosphate => D-Glyceraldehyde 3-phosphate. D-Glyceraldehyde 3-phosphate + Orthophosphate + NAD+ <=> 3-Phospho-D-glyceroyl phosphate + NADH + H+ (R01061, EC 1.2.1.12). Catalysed by glyceraldehyde 3-phosphate dehydrogenase (phosphorylating): gapA (STM474_1294).
4) D-Glyceraldehyde 3-phosphate <=> Glycerone phosphate (R01015, EC 5.3.1.1). Catalysed by triosephosphate isomerase (TIM): tpiA (STM474_4263).
5) D-Glyceraldehyde 3-phosphate + Glycerone phosphate => D-Fructose 1,6-bisphosphate. D-Fructose 1,6-bisphosphate <=> Glycerone phosphate + D-Glyceraldehyde 3-phosphate (R01068, EC 4.1.2.13). Catalysed by fructose-bisphosphate aldolase, class II: fba (STM474_3215); fructose-bisphosphate aldolase, class I: fbaB (STM474_2228).
6) D-Fructose 1,6-bisphosphate => D-Fructose 6-phosphate. D-Fructose 1,6-bisphosphate + H2O <=> D-Fructose 6-phosphate + Orthophosphate (R00762, EC 3.1.3.11). Catalysed by fructose-1,6-bisphosphatase II: glpX (STM474_4267); fructose-1,6-bisphosphatase I: fbp (STM474_4612).
7) D-Fructose 6-phosphate + D-Glyceraldehyde 3-phosphate <=> D-Erythrose 4-phosphate + D-Xylulose 5-phosphate (R01067, EC 2.2.1.1). Catalysed by transketolase: STM474_2437, STM474_2438, tkt (STM474_2577), tktA (STM474_3223).
8) D-Erythrose 4-phosphate + Glycerone phosphate => Sedoheptulose 1,7-bisphosphate. Sedoheptulose 1,7-bisphosphate <=> Glycerone phosphate + D-Erythrose 4-phosphate (R01829, EC 4.1.2.13). Catalysed by fructose-bisphosphate aldolase, class II: fba; fructose-bisphosphate aldolase, class I: fbaB.
9) From the product of step 7: D-Erythrose 4-phosphate + D-Fructose 6-phosphate => Sedoheptulose 7-phosphate + D-Glyceraldehyde 3-phosphate. Sedoheptulose 7-phosphate + D-Glyceraldehyde 3-phosphate <=> D-Erythrose 4-phosphate + D-Fructose 6-phosphate (R08575, EC 2.2.1.2). Catalysed by transaldolase: talB (STM474_0007), talA (STM474_2576).
10) From the product of step 8: Sedoheptulose 1,7-bisphosphate => Sedoheptulose 7-phosphate. Reaction R01845. No gene is listed for this step.
11) Sedoheptulose 7-phosphate + D-Glyceraldehyde 3-phosphate <=> D-Ribose 5-phosphate + D-Xylulose 5-phosphate (R01641, EC 2.2.1.1). Catalysed by transketolase: STM474_2437, STM474_2438, tkt, tktA.
12) D-Ribose 5-phosphate <=> D-Ribulose 5-phosphate (R01056, EC 5.3.1.6). Catalysed by ribose 5-phosphate isomerase A: rpiA (STM474_3210).
13) From the product of step 11: D-Xylulose 5-phosphate => D-Ribulose 5-phosphate. D-Ribulose 5-phosphate <=> D-Xylulose 5-phosphate (R01529, EC 5.1.3.1). Catalysed by ribulose-phosphate 3-epimerase: rpe (STM474_3650), STM474_4262.
14) D-Ribulose 5-phosphate => D-Ribulose 1,5-bisphosphate. ATP + D-Ribulose 5-phosphate <=> ADP + D-Ribulose 1,5-bisphosphate (R01523, EC 2.7.1.19). Catalysed by phosphoribulokinase: prkB (STM474_3631).

Further reactions:
  Oxaloacetate => Phosphoenolpyruvate. ATP + Oxaloacetate <=> ADP + Phosphoenolpyruvate + CO2 (R00341, EC 4.1.1.49). Catalysed by phosphoenolpyruvate carboxykinase (ATP): pckA (STM474_3667).
  (S)-Malate <=> Pyruvate + CO2. (S)-Malate + NADP+ <=> Pyruvate + CO2 + NADPH + H+ (R00216, EC 1.1.1.40). Catalysed by malate dehydrogenase (oxaloacetate-decarboxylating)(NADP+): maeB (STM474_2575).

Modules complete in this genome:
  CAM (Crassulacean acid metabolism), dark (M00168)
